The Consensus Genome-Scale Metabolic Model of Yeast (hongzhonglu/digital_cell_course): Phenylalanine, tyrosine and tryptophan biosynthesis
Organism: Saccharomyces cerevisiae S288C
18 reactions and 13 genes.

- D-erythrose 4-phosphate + H2O + phosphoenolpyruvate → 7-phospho-2-dehydro-3-deoxy-D-arabino-heptonic acid + phosphate in the mitochondrion. 2-deoxy-D-arabino-heptulosonate 7-phosphate synthetase (EC 2.5.1.54), encoded by ARO3 [YDR035W] or ARO4 [YBR249C]. KEGG R01826; MetaNetX MNXR97218.
- 7-phospho-2-dehydro-3-deoxy-D-arabino-heptonic acid → 3-dehydroquinate + phosphate in the cytoplasm. 3-dehydroquinate synthase (EC 1.1.1.25, 2.5.1.19, 2.7.1.71, 4.2.1.10, 4.2.3.4), encoded by ARO1 [YDR127W]. PMID 6355828. KEGG R03083; MetaNetX MNXR97447.
- 3-dehydroquinate → 3-dehydroshikimate + H2O in the cytoplasm. 3-dehydroquinate dehydratase (EC 1.1.1.25, 2.5.1.19, 2.7.1.71, 4.2.1.10, 4.2.3.4), encoded by ARO1 [YDR127W]. KEGG R03084; MetaNetX MNXR97449.
- 3-dehydroshikimate + H+ + NADPH → NADP(+) + shikimate in the cytoplasm. shikimate dehydrogenase (EC 1.1.1.25, 2.5.1.19, 2.7.1.71, 4.2.1.10, 4.2.3.4), encoded by ARO1 [YDR127W]. PMID 6355828. KEGG R02413; MetaNetX MNXR104378.
- NADP(+) + prephenate → 3-(4-hydroxyphenyl)pyruvate + CO2 + NADPH in the cytoplasm. prephenate dehydrogenase (NADP) (EC 1.3.1.13), encoded by TYR1 [YBR166C]. PMID 2697638. KEGG R01730; MetaNetX MNXR103122.
- 3-(4-hydroxyphenyl)pyruvate + L-alanine ⇌ L-tyrosine + pyruvate in the cytoplasm. tyrosine transaminase (EC 2.6.1.57, 2.6.1.7), encoded by ARO9 [YHR137W]. PMID 9491082, 9491083. KEGG R00734; MetaNetX MNXR105000.
- L-phenylalanine + pyruvate ⇌ keto-phenylpyruvate + L-alanine in the cytoplasm. phenylalanine transaminase (EC 2.6.1.58, 2.6.1.7), encoded by ARO9 [YHR137W]. PMID 9491082, 9491083. KEGG R00692; MetaNetX MNXR125716. MetaNetX ID curated (PR #220) | KEGG ID curated (PR #220)
- keto-phenylpyruvate + L-tryptophan → indole-3-pyruvate + L-phenylalanine in the cytoplasm. tryptophan transaminase (EC 2.6.1.57, 2.6.1.7), encoded by ARO9 [YHR137W]. PMID 9491082, 9491083. KEGG R00684; MetaNetX MNXR104947.
- ATP + shikimate → 3-phosphoshikimic acid + ADP + H+ in the cytoplasm. shikimate kinase (EC 1.1.1.25, 2.5.1.19, 2.7.1.71, 4.2.1.10, 4.2.3.4), encoded by ARO1 [YDR127W]. PMID 6355828. KEGG R02412; MetaNetX MNXR104379.
- 3-phosphoshikimic acid + phosphoenolpyruvate → 5-O-(1-carboxyvinyl)-3-phosphoshikimic acid + phosphate in the cytoplasm. 3-phosphoshikimate 1-carboxyvinyltransferase (EC 1.1.1.25, 2.5.1.19, 2.7.1.71, 4.2.1.10, 4.2.3.4), encoded by ARO1 [YDR127W]. PMID 6355828. KEGG R03460; MetaNetX MNXR103226.
- 5-O-(1-carboxyvinyl)-3-phosphoshikimic acid → chorismate + phosphate in the cytoplasm. chorismate synthase (EC 4.2.3.5), encoded by ARO2 [YGL148W]. PMID 8971708. KEGG R01714; MetaNetX MNXR96709.
- chorismate + L-glutamine → anthranilate + H+ + L-glutamate + pyruvate in the cytoplasm. anthranilate synthase (EC 4.1.3.27), encoded by TRP2 [YER090W] and TRP3 [YKL211C]. PMID 8001582. KEGG R00986; MetaNetX MNXR95843.
- anthranilate + PRPP → diphosphate + N-(5-phospho-beta-D-ribosyl)anthranilate in the cytoplasm. anthranilate phosphoribosyltransferase (EC 2.4.2.18), encoded by TRP4 [YDR354W]. KEGG R01073; MetaNetX MNXR95842.
- N-(5-phospho-beta-D-ribosyl)anthranilate → 1-(2-carboxyphenylamino)-1-deoxy-D-ribulose 5-phosphate in the cytoplasm. phosphoribosylanthranilate isomerase (EC 5.3.1.24), encoded by TRP1 [YDR007W]. PMID 348687. KEGG R03509; MetaNetX MNXR103156.
- 1-(2-carboxyphenylamino)-1-deoxy-D-ribulose 5-phosphate + H+ → 1-C-(indol-3-yl)glycerol 3-phosphate + CO2 + H2O in the cytoplasm. indole-3-glycerol-phosphate synthase (EC 4.1.1.48, 4.1.3.27), encoded by TRP3 [YKL211C]. PMID 6323449. KEGG R03508; MetaNetX MNXR100814.
- 1-C-(indol-3-yl)glycerol 3-phosphate + L-serine → glyceraldehyde 3-phosphate + H2O + L-tryptophan in the cytoplasm. tryptophan synthase (indoleglycerol phosphate) (EC 4.2.1.20), encoded by TRP5 [YGL026C]. PMID 6342605. MetaNetX MNXR132685.
- chorismate → prephenate in the cytoplasm. chorismate mutase (EC 5.4.99.5), encoded by ARO7 [YPR060C]. PMID 3027508. KEGG R01715; MetaNetX MNXR96708.
- H+ + prephenate → CO2 + H2O + keto-phenylpyruvate in the cytoplasm. prephenate dehydratase (EC 4.2.1.51), encoded by PHA2 [YNL316C]. PMID 7502583. KEGG R01373; MetaNetX MNXR126086. MetaNetX ID curated (PR #220)